# Cardiolipin Biosynthesis CL(11:0/16:0/16:0/i-18:0) (SMP0259050)

Organism: Mus musculus
Category: Metabolite Pathway / Metabolic

## Summary
Cardiolipin (CL) is an important component of the inner mitochondrial membrane where it constitutes about 20% of the total lipid composition. It is essential for the optimal function of numerous enzymes that are involved in mitochondrial energy metabolism (Wikipedia). Cardiolipin biosynthesis occurs mainly in the mitochondria, but there also exists an alternative synthesis route for CDP-diacylglycerol that takes place in the endoplasmic reticulum. This second route may supplement this pathway. All membrane-localized enzymes are coloured dark green in the image. First, dihydroxyacetone phosphate (or glycerone phosphate) from glycolysis is used by the cytosolic enzyme glycerol-3-phosphate dehydrogenase [NAD(+)] to synthesize sn-glycerol 3-phosphate. Second, the mitochondrial outer membrane enzyme glycerol-3-phosphate acyltransferase esterifies an acyl-group to the sn-1 position of sn-glycerol 3-phosphate to form 1-acyl-sn-glycerol 3-phosphate (lysophosphatidic acid or LPA). Third, the enzyme 1-acyl-sn-glycerol-3-phosphate acyltransferase converts LPA into phosphatidic acid (PA or 1,2-diacyl-sn-glycerol 3-phosphate) by esterifying an acyl-group to the sn-2 position of the glycerol backbone. PA is then transferred to the inner mitochondrial membrane to continue cardiolipin synthesis. Fourth, magnesium-dependent phosphatidate cytidylyltransferase catalyzes the conversion of PA into CDP-diacylglycerol. Fifth, CDP-diacylglycerol--glycerol-3-phosphate 3-phosphatidyltransferase synthesizes phosphatidylglycerophosphate (PGP). Sixth, phosphatidylglycerophosphatase and protein-tyrosine phosphatase dephosphorylates PGP to form phosphatidylglycerol (PG). Last, cardiolipin synthase catalyzes the synthesis of cardiolipin by transferring a phosphatidyl group from a second CDP-diacylglycerol to PG. It requires a divalent metal cation cofactor.

## Reactions among these elements
1. Dihydroxyacetone phosphate + NADH => Glycerol 3-phosphate + NAD; catalyst: Glycerol-3-phosphate dehydrogenase [NAD(+)], cytoplasmic (Gpd1)

## Proteins
Glycerol-3-phosphate dehydrogenase [NAD(+)], cytoplasmic (Gpd1, P13707); Glycerol-3-phosphate dehydrogenase [NAD(+)], cytoplasmic (Gpd1, Q5DTS5); 1-Acyl-sn-glycerol-3-phosphate acyltransferase epsilon (Agpat5, Q9D1E8); 1-acyl-sn-glycerol-3-phosphate acyltransferase epsilon (Agpat5, Q8CGN6); Phosphatidate cytidylyltransferase 2 (Cds2, Q99L43); Phosphatidate cytidylyltransferase 2 (Cds2, Q6NSU1); CDP-diacylglycerol--glycerol-3-phosphate 3-phosphatidyltransferase, mitochondrial (Pgs1, Q8BHF7); CDP-diacylglycerol--glycerol-3-phosphate 3-phosphatidyltransferase, mitochondrial (Pgs1, Q8R4R7); Phosphatidylglycerophosphatase and protein-tyrosine phosphatase 1 (Ptpmt1, Q66GT5); Phosphatidylglycerophosphatase and protein-tyrosine phosphatase 1 (Ptpmt1, Q9D622); Glycerol-3-phosphate acyltransferase; Cardiolipin synthase

## Genes in the diagram
Gpam, Crls1

## Metabolites
Coenzyme A; Cytidine monophosphate; Cytidine triphosphate; Dihydroxyacetone phosphate; Glycerol 3-phosphate; Hydrogen Ion; NAD; NADH; PG(16:0/16:0); Phosphate; Pyrophosphate; Undecanoyl-CoA; Water

## References
PMID 3027100, PMID 3755721, PMID 3015943, PMID 1721057, PMID 16682971, PMID 16141072